One subsystem of iFap484.V01.00 (beatrizgj/MDPbiomeGEM), a genome-scale metabolic model of an organism or community that the file does not name: 17 reactions and 23 genes.
The model file names no subsystems; reactions are grouped by the subsystem or pathway that their identifiers have in BiGG, VMH, KEGG or MetaCyc, so a group may be only a fragment of its pathway.

- D-Glycerate 2-phosphate_C3H7O7P <=> 3-Phospho-D-glycerate_C3H7O7P in the cytosol. phosphoglycerate mutase (EC 5.4.2.1, 5.4.2.11, 5.4.2.12), encoded by FAEPRAA2165_00148 and FAEPRAA2165_00304 and FAEPRAA2165_00969.
- 3-Phospho-D-glycerate_C3H7O7P + ATP_C10H16N5O13P3 <=> 3-Phospho-D-glyceroyl phosphate_C3H8O10P2 + ADP_C10H15N5O10P2 in the cytosol. phosphoglycerate kinase (EC 2.7.2.3), encoded by FAEPRAA2165_00971.
- Glyceraldehyde 3-phosphate_C3H7O6P + NAD+_C21H27N7O14P2 + Phosphate_H3O4P <=> 3-Phospho-D-glyceroyl phosphate_C3H8O10P2 + NADH_C21H29N7O14P2 + H+ in the cytosol. glyceraldehyde-3-phosphate dehydrogenase (EC 1.2.1.12, 1.2.1.59), encoded by FAEPRAA2165_00996.
- NAD+_C21H27N7O14P2 + L-Lactate_C3H5O3 <=> NADH_C21H29N7O14P2 + H+ + Pyruvate_C3H4O3 in the cytosol. L-lactate dehydrogenase (EC 1.1.1.27), no gene assigned.
- D-Fructose 6-phosphate_C6H13O9P + ATP_C10H16N5O13P3 <=> D-Fructose 1,6-bisphosphate_C6H14O12P2 + ADP_C10H15N5O10P2 + H+ in the cytosol. phosphofructokinase (EC 2.7.1.11), encoded by FAEPRAA2165_02475 and FAEPRAA2165_02477 and FAEPRAA2165_03485.
- D-Fructose 1,6-bisphosphate_C6H14O12P2 + H2O_H2O => D-Fructose 6-phosphate_C6H13O9P + Phosphate_H3O4P in the cytosol. fructose-bisphosphatase (EC 3.1.3.11), encoded by FAEPRAA2165_03440.
- D-Glucose 6-phosphate_C6H13O9P <=> D-Fructose 6-phosphate_C6H13O9P in the cytosol. glucose-6-phosphate isomerase (EC 5.3.1.9), encoded by FAEPRAA2165_01712.
- glycogen_C6H10O5 + Phosphate_H3O4P => D-Glucose 1-phosphate_C6H13O9P in the cytosol. glycogen phosphorylase, encoded by FAEPRAA2165_01408 and FAEPRAA2165_03203. Closed in the default model.
- D-Glucose 1-phosphate_C6H13O9P + ATP_C10H16N5O13P3 + H+ => ADPglucose_C16H23N5O15P2 + Diphosphate_H4O7P2 in the cytosol. glucose-1-phosphate adenylyltransferase (EC 2.7.7.27), encoded by FAEPRAA2165_00717 and FAEPRAA2165_00718.
- ADPglucose_C16H23N5O15P2 => glycogen_C6H10O5 + ADP_C10H15N5O10P2 + H+ in the cytosol. glycogen synthase (ADPGlc) (EC 2.4.1.21), encoded by FAEPRAA2165_00716. Closed in the default model.
- glycogen_C6H10O5 => branching glycogen_C6H10O5 in the cytosol. 1,4-alpha-glucan branching enzyme (glycogen to  bglycogen) (EC 2.4.1.18), encoded by FAEPRAA2165_00719 and FAEPRAA2165_01813. Closed in the default model.
- branching glycogen_C6H10O5 + Phosphate_H3O4P => D-Glucose 1-phosphate_C6H13O9P in the cytosol. glycogen phosphorylase (EC 2.4.1.1), encoded by FAEPRAA2165_01408 and FAEPRAA2165_03203. Closed in the default model.
- ADP_C10H15N5O10P2 + H+ + Phosphoenolpyruvate_C3H5O6P => ATP_C10H16N5O13P3 + Pyruvate_C3H4O3 in the cytosol. pyruvate kinase (EC 2.7.1.40), encoded by FAEPRAA2165_00967.
- D-Fructose 1,6-bisphosphate_C6H14O12P2 <=> Dihydroxyacetone phosphate_C3H7O6P + Glyceraldehyde 3-phosphate_C3H7O6P in the cytosol. fructose-bisphosphate aldolase (EC 4.1.2.13), encoded by FAEPRAA2165_03016.
- Dihydroxyacetone phosphate_C3H7O6P <=> Glyceraldehyde 3-phosphate_C3H7O6P in the cytosol. triose-phosphate isomerase (EC 5.3.1.1), encoded by FAEPRAA2165_00970.
- D-Glycerate 2-phosphate_C3H7O7P <=> H2O_H2O + Phosphoenolpyruvate_C3H5O6P in the cytosol. enolase (EC 4.2.1.11), encoded by FAEPRAA2165_01075.
- Salicin 6-phosphate_C13H17O10P + H2O_H2O => 2-(Hydroxymethyl)phenol_C7H8O2 + D-Glucose 6-phosphate_C6H13O9P in the cytosol. 6-phospho-beta-glucosidase (EC 3.2.1.86), encoded by FAEPRAA2165_00425 and FAEPRAA2165_01165.

Genes: FAEPRAA2165_01712, FAEPRAA2165_02475, FAEPRAA2165_02477, FAEPRAA2165_03485, FAEPRAA2165_03440, FAEPRAA2165_03016, FAEPRAA2165_00970, FAEPRAA2165_00996, FAEPRAA2165_00971, FAEPRAA2165_00148, FAEPRAA2165_00304, FAEPRAA2165_00969, FAEPRAA2165_01075, FAEPRAA2165_00967, FAEPRAA2165_01408, FAEPRAA2165_03203, FAEPRAA2165_00719, FAEPRAA2165_01813, FAEPRAA2165_00716, FAEPRAA2165_00717, FAEPRAA2165_00718, FAEPRAA2165_00425, FAEPRAA2165_01165

Subsystem: Glycolysis / Gluconeogenesis